Fatty acid synthesis in Streptococcus mutans NMT4863
Subsystem of AGORA2 Streptococcus mutans NMT4863, a genome-scale metabolic model of Streptococcus mutans NMT4863, version 2.01. It holds 116 reactions and 12 genes.

1. 10-methyl-undecanoyl-ACPmalonyl-[acyl-carrier-protein] C-acyltransferase (decarboxylating), EC 2.3.1.41
   10-methyl-undecanoyl-ACP + H+ + Malonyl-[acyl-carrier protein] → 12-methyl-3-oxo-tridecanoyl-ACP + acyl carrier protein + CO2  (cytosol)
   Genes: (SMU57_RS02550 or SMU57_RS01970 or SMU57_RS03500) and (SMU57_RS01945 or SMU57_RS01845)
   MetaNetX MNXR47572

2. 12-methyl-3-oxo-tridecanoyl-ACPNADP+ oxidoreductase, EC 1.1.1.100
   12-methyl-3-oxo-tridecanoyl-ACP + H+ + NADPH ⇌ 12-methyl-3-hydroxy-tridecanoyl-ACP + NADP+  (cytosol)
   Genes: SMU57_RS03510 or SMU57_RS01965
   MetaNetX MNXR27700

3. 12-methyl-tridecanoyl-ACPmalonyl-[acyl-carrier-protein] C-acyltransferase (decarboxylating), EC 2.3.1.41
   12-methyl-tridecanoyl-ACP + H+ + Malonyl-[acyl-carrier protein] → 14-methyl-3-oxo-pentadecanoyl-ACP + acyl carrier protein + CO2  (cytosol)
   Genes: (SMU57_RS01845 or SMU57_RS01945) and (SMU57_RS03500 or SMU57_RS01970 or SMU57_RS02550)
   MetaNetX MNXR47573

4. 14-methyl-3-oxo-pentadecanoyl-ACPNADP+ oxidoreductase, EC 1.1.1.100
   14-methyl-3-oxo-pentadecanoyl-ACP + H+ + NADPH ⇌ 14-methyl-3-hydroxy-pentadecanoyl-ACP + NADP+  (cytosol)
   Genes: SMU57_RS01965 or SMU57_RS03510
   MetaNetX MNXR27704

5. 2-methylpropionyl-ACPmalonyl-[acyl-carrier-protein] C-acyltransferase (decarboxylating), EC 2.3.1.41
   2-methylpropionyl-ACP,isobutyryl-ACP + H+ + Malonyl-[acyl-carrier protein] → 4-methyl-3-oxo-pentanoyl-ACP + acyl carrier protein + CO2  (cytosol)
   Genes: (SMU57_RS01845 or SMU57_RS01945) and (SMU57_RS01970 or SMU57_RS02550 or SMU57_RS03500)
   MetaNetX MNXR47568

6. 4-methyl-3-oxo-pentanoyl-ACPNADP+ oxidoreductase, EC 1.1.1.100
   4-methyl-3-oxo-pentanoyl-ACP + H+ + NADPH ⇌ 4-methyl-3-hydroxy-pentanoyl-ACP + NADP+  (cytosol)
   Genes: SMU57_RS03510 or SMU57_RS01965
   MetaNetX MNXR27684

7. 3-methylbutanoyl-ACPmalonyl-[acyl-carrier-protein] C-acyltransferase (decarboxylating), EC 2.3.1.41
   3-methylbutanoyl-ACP,isovaleryl-ACP + H+ + Malonyl-[acyl-carrier protein] → 5-methyl-3-oxo-hexanoyl-ACP + acyl carrier protein + CO2  (cytosol)
   Genes: (SMU57_RS03500 or SMU57_RS02550 or SMU57_RS01970) and (SMU57_RS01945 or SMU57_RS01845)
   MetaNetX MNXR47561

8. 5-methyl-3-oxo-hexanoyl-ACPNADP+ oxidoreductase, EC 1.1.1.100
   5-methyl-3-oxo-hexanoyl-ACP + H+ + NADPH ⇌ 5-methyl-3-hydroxy-hexanoyl-ACP + NADP+  (cytosol)
   Genes: SMU57_RS03510 or SMU57_RS01965
   MetaNetX MNXR27659

9. 5-methyl-3-hydroxy-hexanoyl-ACP hydro-lyase, EC 4.2.1.59
   5-methyl-3-hydroxy-hexanoyl-ACP → 5-methyl-trans-hex-2-enoyl-ACP + H2O  (cytosol)
   MetaNetX MNXR27660

10. 5-methyl-trans-hex-2-enoyl-ACPNAD+ oxidoreductase (A-specific), EC 1.3.1.9
   5-methyl-trans-hex-2-enoyl-ACP + H+ + NADH → 5-methyl-hexanoyl-ACP + NAD+  (cytosol)
   MetaNetX MNXR27713

11. 5-methyl-hexanoyl-ACPmalonyl-[acyl-carrier-protein] C-acyltransferase (decarboxylating), EC 2.3.1.41
   5-methyl-hexanoyl-ACP + H+ + Malonyl-[acyl-carrier protein] → 7-methyl-3-oxo-octanoyl-ACP + acyl carrier protein + CO2  (cytosol)
   Genes: (SMU57_RS01845 or SMU57_RS01945) and (SMU57_RS02550 or SMU57_RS01970 or SMU57_RS03500)
   MetaNetX MNXR47562

12. 7-methyl-3-oxo-octanoyl-ACPNADP+ oxidoreductase, EC 1.1.1.100
   7-methyl-3-oxo-octanoyl-ACP + H+ + NADPH ⇌ 7-methyl-3-hydroxy-octanoyl-ACP + NADP+  (cytosol)
   Genes: SMU57_RS03510 or SMU57_RS01965
   MetaNetX MNXR27663

13. 7-methyl-3-hydroxy-octanoyl-ACP hydro-lyase, EC 4.2.1.59
   7-methyl-3-hydroxy-octanoyl-ACP → 7-methyl-trans-oct-2-enoyl-ACP + H2O  (cytosol)
   MetaNetX MNXR27664

14. 7-methyl-trans-oct-2-enoyl-ACPNAD+ oxidoreductase (A-specific), EC 1.3.1.9
   7-methyl-trans-oct-2-enoyl-ACP + H+ + NADH → 7-methyl-octanoyl-ACP + NAD+  (cytosol)
   MetaNetX MNXR27714

15. 7-methyl-octanoyl-ACPmalonyl-[acyl-carrier-protein] C-acyltransferase (decarboxylating), EC 2.3.1.41
   7-methyl-octanoyl-ACP + H+ + Malonyl-[acyl-carrier protein] → 9-methyl-3-oxo-decanoyl-ACP + acyl carrier protein + CO2  (cytosol)
   Genes: (SMU57_RS03500 or SMU57_RS01970 or SMU57_RS02550) and (SMU57_RS01945 or SMU57_RS01845)
   MetaNetX MNXR47563

16. 9-methyl-3-oxo-decanoyl-ACPNADP+ oxidoreductase, EC 1.1.1.100
   9-methyl-3-oxo-decanoyl-ACP + H+ + NADPH ⇌ 9-methyl-3-hydroxy-decanoyl-ACP + NADP+  (cytosol)
   Genes: SMU57_RS01965 or SMU57_RS03510
   MetaNetX MNXR27667

17. 9-methyl-3-hydroxy-decanoyl-ACP hydro-lyase, EC 4.2.1.59
   9-methyl-3-hydroxy-decanoyl-ACP → 9-methyl-trans-dec-2-enoyl-ACP + H2O  (cytosol)
   MetaNetX MNXR27668

18. 9-methyl-trans-dec-2-enoyl-ACPNAD+ oxidoreductase (A-specific), EC 1.3.1.9
   9-methyl-trans-dec-2-enoyl-ACP + H+ + NADH → 9-methyl-decanoyl-ACP + NAD+  (cytosol)
   MetaNetX MNXR27715

19. 9-methyl-decanoyl-ACPmalonyl-[acyl-carrier-protein] C-acyltransferase (decarboxylating), EC 2.3.1.41
   9-methyl-decanoyl-ACP + H+ + Malonyl-[acyl-carrier protein] → 11-methyl-3-oxo-dodecanoyl-ACP + acyl carrier protein + CO2  (cytosol)
   Genes: (SMU57_RS01845 or SMU57_RS01945) and (SMU57_RS03500 or SMU57_RS02550 or SMU57_RS01970)
   MetaNetX MNXR47564

20. 11-methyl-3-oxo-dodecanoyl-ACPNADP+ oxidoreductase, EC 1.1.1.100
   11-methyl-3-oxo-dodecanoyl-ACP + H+ + NADPH ⇌ 11-methyl-3-hydroxy-dodecanoyl-ACP + NADP+  (cytosol)
   Genes: SMU57_RS01965 or SMU57_RS03510
   MetaNetX MNXR27671

21. 11-methyl-3-hydroxy-dodecanoyl-ACP hydro-lyase, EC 4.2.1.59
   11-methyl-3-hydroxy-dodecanoyl-ACP → 11-methyl-trans-dodec-2-enoyl-ACP + H2O  (cytosol)
   MetaNetX MNXR27672

22. 11-methyl-trans-dodec-2-enoyl-ACPNAD+ oxidoreductase (A-specific), EC 1.3.1.9
   11-methyl-trans-dodec-2-enoyl-ACP + H+ + NADH → 11-methyl-dodecanoyl-ACP + NAD+  (cytosol)
   MetaNetX MNXR27716

23. 11-methyl-dodecanoyl-ACPmalonyl-[acyl-carrier-protein] C-acyltransferase (decarboxylating), EC 2.3.1.41
   11-methyl-dodecanoyl-ACP + H+ + Malonyl-[acyl-carrier protein] → 13-methyl-3-oxo-tetra-decanoyl-ACP + acyl carrier protein + CO2  (cytosol)
   Genes: (SMU57_RS01945 or SMU57_RS01845) and (SMU57_RS03500 or SMU57_RS01970 or SMU57_RS02550)
   MetaNetX MNXR47565

24. 13-methyl-3-oxo-tetra-decanoyl-ACPNADP+ oxidoreductase, EC 1.1.1.100
   13-methyl-3-oxo-tetra-decanoyl-ACP + H+ + NADPH ⇌ 13-methyl-3-hydroxy-tetra-decanoyl-ACP + NADP+  (cytosol)
   Genes: SMU57_RS01965 or SMU57_RS03510
   MetaNetX MNXR27675

25. 13-methyl-3-hydroxy-tetra-decanoyl-ACP hydro-lyase, EC 4.2.1.59
   13-methyl-3-hydroxy-tetra-decanoyl-ACP → 13-methyl-trans-tetra-dec-2-enoyl-ACP + H2O  (cytosol)
   MetaNetX MNXR27676

26. 13-methyl-trans-tetra-dec-2-enoyl-ACPNAD+ oxidoreductase (A-specific), EC 1.3.1.9
   13-methyl-trans-tetra-dec-2-enoyl-ACP + H+ + NADH → 13-methyl-tetra-decanoyl-ACP + NAD+  (cytosol)
   MetaNetX MNXR27717

27. 13-methyl-tetra-decanoyl-ACPmalonyl-[acyl-carrier-protein] C-acyltransferase (decarboxylating), EC 2.3.1.41
   13-methyl-tetra-decanoyl-ACP + H+ + Malonyl-[acyl-carrier protein] → 15-methyl-3-oxo-hexa-decanoyl-ACP + acyl carrier protein + CO2  (cytosol)
   Genes: (SMU57_RS03500 or SMU57_RS01970 or SMU57_RS02550) and (SMU57_RS01945 or SMU57_RS01845)
   MetaNetX MNXR47566

28. 15-methyl-3-oxo-hexa-decanoyl-ACPNADP+ oxidoreductase, EC 1.1.1.100
   15-methyl-3-oxo-hexa-decanoyl-ACP + H+ + NADPH ⇌ 15-methyl-3-hydroxy-hexa-decanoyl-ACP + NADP+  (cytosol)
   Genes: SMU57_RS01965 or SMU57_RS03510
   MetaNetX MNXR27679

29. 15-methyl-3-hydroxy-hexa-decanoyl-ACP hydro-lyase, EC 4.2.1.59
   15-methyl-3-hydroxy-hexa-decanoyl-ACP → 15-methyl-trans-hexa-dec-2-enoyl-ACP + H2O  (cytosol)
   MetaNetX MNXR27680

30. 15-methyl-trans-hexa-dec-2-enoyl-ACPNAD+ oxidoreductase (A-specific), EC 1.3.1.9
   15-methyl-trans-hexa-dec-2-enoyl-ACP + H+ + NADH → 15-methyl-hexa-decanoyl-ACP + NAD+  (cytosol)
   MetaNetX MNXR27718

31. 4-methyl-3-oxo-hexanoyl-ACPmalonyl-[acyl-carrier-protein] C-acyltransferase (decarboxylating), EC 2.3.1.41
   2-methylbutanoyl-ACP,2-methylbutyryl-ACP + H+ + Malonyl-[acyl-carrier protein] → 4-methyl-3-oxo-hexanoyl-ACP + acyl carrier protein + CO2  (cytosol)
   Genes: (SMU57_RS02550 or SMU57_RS01970 or SMU57_RS03500) and (SMU57_RS01945 or SMU57_RS01845)
   MetaNetX MNXR47554

32. 4-methyl-3-oxo-hexanoyl-ACPNADP+ oxidoreductase, EC 1.1.1.100
   4-methyl-3-oxo-hexanoyl-ACP + H+ + NADPH ⇌ 4-methyl-3-hydroxy-hexanoyl-ACP + NADP+  (cytosol)
   Genes: SMU57_RS03510 or SMU57_RS01965
   MetaNetX MNXR27634

33. 4-methyl-3-hydroxy-hexanoyl-ACP hydro-lyase, EC 4.2.1.59
   4-methyl-3-hydroxy-hexanoyl-ACP → 4-methyl-trans-hex-2-enoyl-ACP + H2O  (cytosol)
   MetaNetX MNXR27635

34. 4-methyl-trans-hex-2-enoyl-ACPNAD+ oxidoreductase (A-specific), EC 1.3.1.9
   4-methyl-trans-hex-2-enoyl-ACP + H+ + NADH → 4-methyl-hexanoyl-ACP + NAD+  (cytosol)
   MetaNetX MNXR27707

35. 4-methyl-hexanoyl-ACPmalonyl-[acyl-carrier-protein] C-acyltransferase (decarboxylating), EC 2.3.1.41
   4-methyl-hexanoyl-ACP + H+ + Malonyl-[acyl-carrier protein] → 6-methyl-3-oxo-octanoyl-ACP + acyl carrier protein + CO2  (cytosol)
   Genes: (SMU57_RS01945 or SMU57_RS01845) and (SMU57_RS01970 or SMU57_RS02550 or SMU57_RS03500)
   MetaNetX MNXR47555

36. 6-methyl-3-oxo-octanoyl-ACPNADP+ oxidoreductase, EC 1.1.1.100
   6-methyl-3-oxo-octanoyl-ACP + H+ + NADPH ⇌ 6-methyl-3-hydroxy-octanoyl-ACP + NADP+  (cytosol)
   Genes: SMU57_RS03510 or SMU57_RS01965
   MetaNetX MNXR27638

37. 6-methyl-3-hydroxy-octanoyl-ACP hydro-lyase, EC 4.2.1.59
   6-methyl-3-hydroxy-octanoyl-ACP → 6-methyl-trans-oct-2-enoyl-ACP + H2O  (cytosol)
   MetaNetX MNXR27639

38. 6-methyl-trans-oct-2-enoyl-ACPNAD+ oxidoreductase (A-specific), EC 1.3.1.9
   6-methyl-trans-oct-2-enoyl-ACP + H+ + NADH → 6-methyl-octanoyl-ACP + NAD+  (cytosol)
   MetaNetX MNXR27708

39. 6-methyl-octanoyl-ACPmalonyl-[acyl-carrier-protein] C-acyltransferase (decarboxylating), EC 2.3.1.41
   6-methyl-octanoyl-ACP + H+ + Malonyl-[acyl-carrier protein] → 8-methyl-3-oxo-decanoyl-ACP + acyl carrier protein + CO2  (cytosol)
   Genes: (SMU57_RS01845 or SMU57_RS01945) and (SMU57_RS03500 or SMU57_RS01970 or SMU57_RS02550)
   MetaNetX MNXR47556

40. 8-methyl-3-oxo-decanoyl-ACPNADP+ oxidoreductase, EC 1.1.1.100
   8-methyl-3-oxo-decanoyl-ACP + H+ + NADPH ⇌ 8-methyl-3-hydroxy-decanoyl-ACP + NADP+  (cytosol)
   Genes: SMU57_RS03510 or SMU57_RS01965
   MetaNetX MNXR27642

41. 8-methyl-3-hydroxy-decanoyl-ACP hydro-lyase, EC 4.2.1.59
   8-methyl-3-hydroxy-decanoyl-ACP → 8-methyl-trans-dec-2-enoyl-ACP + H2O  (cytosol)
   MetaNetX MNXR27643

42. 8-methyl-trans-dec-2-enoyl-ACPNAD+ oxidoreductase (A-specific), EC 1.3.1.9
   8-methyl-trans-dec-2-enoyl-ACP + H+ + NADH → 8-methyl-decanoyl-ACP + NAD+  (cytosol)
   MetaNetX MNXR27709

43. 8-methyl-decanoyl-ACPmalonyl-[acyl-carrier-protein] C-acyltransferase (decarboxylating), EC 2.3.1.41
   8-methyl-decanoyl-ACP + H+ + Malonyl-[acyl-carrier protein] → 10-methyl-3-oxo-dodecanoyl-ACP + acyl carrier protein + CO2  (cytosol)
   Genes: (SMU57_RS03500 or SMU57_RS01970 or SMU57_RS02550) and (SMU57_RS01845 or SMU57_RS01945)
   MetaNetX MNXR47557

44. 10-methyl-3-oxo-dodecanoyl-ACPNADP+ oxidoreductase, EC 1.1.1.100
   10-methyl-3-oxo-dodecanoyl-ACP + H+ + NADPH ⇌ 10-methyl-3-hydroxy-dodecanoyl-ACP + NADP+  (cytosol)
   Genes: SMU57_RS01965 or SMU57_RS03510
   MetaNetX MNXR27646

45. 10-methyl-3-hydroxy-dodecanoyl-ACP hydro-lyase, EC 4.2.1.59
   10-methyl-3-hydroxy-dodecanoyl-ACP → 10-methyl-trans-dodec-2-enoyl-ACP + H2O  (cytosol)
   MetaNetX MNXR27647

46. 10-methyl-trans-dodec-2-enoyl-ACPNAD+ oxidoreductase (A-specific), EC 1.3.1.9
   10-methyl-trans-dodec-2-enoyl-ACP + H+ + NADH → 10-methyl-dodecanoyl-ACP + NAD+  (cytosol)
   MetaNetX MNXR27710

47. 10-methyl-dodecanoyl-ACPmalonyl-[acyl-carrier-protein] C-acyltransferase (decarboxylating), EC 2.3.1.41
   10-methyl-dodecanoyl-ACP + H+ + Malonyl-[acyl-carrier protein] → 12-methyl-3-oxo-tetra-decanoyl-ACP + acyl carrier protein + CO2  (cytosol)
   Genes: (SMU57_RS01845 or SMU57_RS01945) and (SMU57_RS03500 or SMU57_RS01970 or SMU57_RS02550)
   MetaNetX MNXR47558

48. 12-methyl-3-oxo-tetra-decanoyl-ACPNADP+ oxidoreductase, EC 1.1.1.100
   12-methyl-3-oxo-tetra-decanoyl-ACP + H+ + NADPH ⇌ 12-methyl-3-hydroxy-tetra-decanoyl-ACP + NADP+  (cytosol)
   Genes: SMU57_RS01965 or SMU57_RS03510
   MetaNetX MNXR27650

49. 12-methyl-3-hydroxy-tetra-decanoyl-ACP hydro-lyase, EC 4.2.1.59
   12-methyl-3-hydroxy-tetra-decanoyl-ACP → 12-methyl-trans-tetra-dec-2-enoyl-ACP + H2O  (cytosol)
   MetaNetX MNXR27651

50. 12-methyl-trans-tetra-dec-2-enoyl-ACPNAD+ oxidoreductase (A-specific), EC 1.3.1.9
   12-methyl-trans-tetra-dec-2-enoyl-ACP + H+ + NADH → 12-methyl-tetra-decanoyl-ACP + NAD+  (cytosol)
   MetaNetX MNXR27711

51. 12-methyl-tetra-decanoyl-ACPmalonyl-[acyl-carrier-protein] C-acyltransferase (decarboxylating), EC 2.3.1.41
   12-methyl-tetra-decanoyl-ACP + H+ + Malonyl-[acyl-carrier protein] → 14-methyl-3-oxo-hexa-decanoyl-ACP + acyl carrier protein + CO2  (cytosol)
   Genes: (SMU57_RS02550 or SMU57_RS01970 or SMU57_RS03500) and (SMU57_RS01845 or SMU57_RS01945)
   MetaNetX MNXR47559

52. 14-methyl-3-oxo-hexa-decanoyl-ACPNADP+ oxidoreductase, EC 1.1.1.100
   14-methyl-3-oxo-hexa-decanoyl-ACP + H+ + NADPH ⇌ 14-methyl-3-hydroxy-hexa-decanoyl-ACP + NADP+  (cytosol)
   Genes: SMU57_RS01965 or SMU57_RS03510
   MetaNetX MNXR27654

53. 14-methyl-3-hydroxy-hexa-decanoyl-ACP hydro-lyase, EC 4.2.1.59
   14-methyl-3-hydroxy-hexa-decanoyl-ACP → 14-methyl-trans-hexa-dec-2-enoyl-ACP + H2O  (cytosol)
   MetaNetX MNXR27655

54. 14-methyl-trans-hexa-dec-2-enoyl-ACPNAD+ oxidoreductase (A-specific), EC 1.3.1.9
   14-methyl-trans-hexa-dec-2-enoyl-ACP + H+ + NADH → 14-methyl-hexa-decanoyl-ACP + NAD+  (cytosol)
   MetaNetX MNXR27712

55. 4-methyl-pentanoyl-ACPmalonyl-[acyl-carrier-protein] C-acyltransferase (decarboxylating), EC 2.3.1.41
   4-methyl-pentanoyl-ACP + H+ + Malonyl-[acyl-carrier protein] → 6-methyl-3-oxo-heptanoyl-ACP + acyl carrier protein + CO2  (cytosol)
   Genes: (SMU57_RS01945 or SMU57_RS01845) and (SMU57_RS03500 or SMU57_RS01970 or SMU57_RS02550)
   MetaNetX MNXR47569

56. 6-methyl-3-oxo-heptanoyl-ACPNADP+ oxidoreductase, EC 1.1.1.100
   6-methyl-3-oxo-heptanoyl-ACP + H+ + NADPH ⇌ 6-methyl-3-hydroxy-heptanoyl-ACP + NADP+  (cytosol)
   Genes: SMU57_RS01965 or SMU57_RS03510
   MetaNetX MNXR27688

57. 6-methyl-heptanoyl-ACPmalonyl-[acyl-carrier-protein] C-acyltransferase (decarboxylating), EC 2.3.1.41
   6-methyl-heptanoyl-ACP + H+ + Malonyl-[acyl-carrier protein] → 8-methyl-3-oxo-nonanoyl-ACP + acyl carrier protein + CO2  (cytosol)
   Genes: (SMU57_RS01945 or SMU57_RS01845) and (SMU57_RS03500 or SMU57_RS02550 or SMU57_RS01970)
   MetaNetX MNXR47570

58. 8-methyl-3-oxo-nonanoyl-ACPNADP+ oxidoreductase, EC 1.1.1.100
   8-methyl-3-oxo-nonanoyl-ACP + H+ + NADPH ⇌ 8-methyl-3-hydroxy-nonanoyl-ACP + NADP+  (cytosol)
   Genes: SMU57_RS03510 or SMU57_RS01965
   MetaNetX MNXR27692

59. 8-methyl-nonanoyl-ACPmalonyl-[acyl-carrier-protein] C-acyltransferase (decarboxylating), EC 2.3.1.41
   8-methyl-nonanoyl-ACP + H+ + Malonyl-[acyl-carrier protein] → 10-methyl-3-oxo-undecanoyl-ACP + acyl carrier protein + CO2  (cytosol)
   Genes: (SMU57_RS02550 or SMU57_RS01970 or SMU57_RS03500) and (SMU57_RS01945 or SMU57_RS01845)
   MetaNetX MNXR47571

60. 10-methyl-3-oxo-undecanoyl-ACPNADP+ oxidoreductase, EC 1.1.1.100
   10-methyl-3-oxo-undecanoyl-ACP + H+ + NADPH ⇌ 10-methyl-3-hydroxy-undecanoyl-ACP + NADP+  (cytosol)
   Genes: SMU57_RS03510 or SMU57_RS01965
   MetaNetX MNXR27696

61. 3-hydroxyacyl-CoA dehydratase (3-hydroxybutanoyl-CoA), EC 4.2.1.17
   (S)-3-hydroxybutanoyl-CoA(4-) ⇌ crotonoyl-CoA(4-) + H2O  (cytosol)
   Genes: WP_002281708.1 or WP_002282282.1
   MetaNetX MNXR1863

62. 3-hydroxyacyl-CoA dehydratase (3-hydroxyisobutyryl-CoA), EC 4.2.1.17
   2-Methylprop-2-enoyl-CoA + H2O → (S)-3-Hydroxyisobutyryl-CoA  (cytosol)
   Genes: WP_002281708.1 or WP_002282282.1
   MetaNetX MNXR32870

63. 3-hydroxyacyl-CoA dehydratase (3-hydroxyoctanoyl-CoA), EC 4.2.1.17
   (S)-3-Hydroxyoctanoyl-CoA ⇌ H2O + trans-Oct-2-enoyl-CoA  (cytosol)
   Genes: WP_002281708.1 or WP_002282282.1
   MetaNetX MNXR1867

64. 3-hydroxyacyl-CoA dehydratase (3-hydroxydecanoyl-CoA), EC 4.2.1.17
   (S)-3-Hydroxydecanoyl-CoA ⇌ trans-Dec-2-enoyl-CoA + H2O  (cytosol)
   Genes: WP_002281708.1 or WP_002282282.1
   MetaNetX MNXR1868

65. 3-hydroxyacyl-CoA dehydratase (3-hydroxydodecanoyl-CoA), EC 4.2.1.17
   (S)-3-Hydroxydodecanoyl-CoA ⇌ trans-Dodec-2-enoyl-CoA + H2O  (cytosol)
   Genes: WP_002282282.1 or WP_002281708.1
   MetaNetX MNXR1869

66. 3-hydroxyacyl-CoA dehydratase (3-hydroxytetradecanoyl-CoA), EC 4.2.1.17
   (S)-3-Hydroxytetradecanoyl-CoA ⇌ H2O + trans-Tetradec-2-enoyl-CoA  (cytosol)
   Genes: WP_002282282.1 or WP_002281708.1
   MetaNetX MNXR1870

67. 3-hydroxyacyl-CoA dehydratase (3-hydroxyhexadecanoyl-CoA), EC 4.2.1.17
   (S)-3-Hydroxyhexadecanoyl-CoA ⇌ H2O + trans-Hexadec-2-enoyl-CoA  (cytosol)
   Genes: WP_002282282.1 or WP_002281708.1
   MetaNetX MNXR1871

68. 2-Methylprop-2-enoyl-CoA (2-Methylbut-2-enoyl-CoA), EC 4.2.1.17
   2-methylcrotonoyl-CoA(4-) + H2O ⇌ (2S,3S)-3-hydroxy-2-methylbutanoyl-CoA(4-)  (cytosol)
   Genes: WP_002282282.1 or WP_002281708.1
   MetaNetX MNXR1873

69. Fatty-Acid- Coenzyme A Ligase (Tetradecanoate), EC 6.2.1.3
   ATP + CoA + tetradecanoate (n-C14:0) → AMP + Diphosphate + Tetradecanoyl-CoA (n-C14:0CoA)  (cytosol)
   Genes: SMU57_RS03515

70. C160 Fatty Acid Activation, EC 6.2.1.3
   ATP + CoA + Hexadecanoate (n-C16:0) → AMP + Palmitoyl-CoA (n-C16:0CoA) + Diphosphate  (cytosol)
   Genes: SMU57_RS03515

71. Fatty-Acid- Coenzyme A Ligase (Hexadecenoate)
   ATP + CoA + Hexadecenoate (n-C16:1) ⇌ AMP + Hexadecenoyl-CoA (n-C16:1CoA) + Diphosphate  (cytosol)
   Genes: SMU57_RS03515
   MetaNetX MNXR99156

72. C180 Fatty Acid Activation, EC 6.2.1.3
   ATP + CoA + octadecanoate (n-C18:0) → AMP + Diphosphate + Stearoyl-CoA (n-C18:0CoA)  (cytosol)
   Genes: SMU57_RS03515

73. C181 Fatty Acid Activation, EC 6.2.1.3
   ATP + CoA + octadecenoate (n-C18:1) → AMP + Octadecenoyl-CoA (n-C18:1CoA) + Diphosphate  (cytosol)
   Genes: SMU57_RS03515

74. fatty-acid--CoA ligase (ANTEISO15), EC 6.2.1.3
   ATP + CoA + Fatty acid (Anteiso-C15:0) ⇌ fa4coa,Anteiso-C15:0 CoA Anteisopentadecanoyl-CoA + AMP + Diphosphate  (cytosol)
   Genes: SMU57_RS03515
   MetaNetX MNXR27602

75. fatty-acid--CoA ligase (ANTEISO17), EC 6.2.1.3
   ATP + CoA + Fatty acid (Anteiso-C17:0) ⇌ fa12coa,Anteiso-C17:0 CoA Anteisoheptadecanoyl-CoA + AMP + Diphosphate  (cytosol)
   Genes: SMU57_RS03515
   MetaNetX MNXR27605

76. fatty-acid--CoA ligase (ISO14), EC 6.2.1.3
   ATP + CoA + Fatty acid (Iso-C14:0) ⇌ AMP + fa1coa,Iso-C14:0 CoA Isotetradecanoyl-CoA + Diphosphate  (cytosol)
   Genes: SMU57_RS03515
   MetaNetX MNXR27601

77. fatty-acid--CoA ligase (ISO15), EC 6.2.1.3
   ATP + CoA + Fatty acid (Iso-C15:0) ⇌ AMP + fa3coa,Iso-C15:0 CoA Isopentadecanoyl-CoA + Diphosphate  (cytosol)
   Genes: SMU57_RS03515
   MetaNetX MNXR27603

78. fatty-acid--CoA ligase (ISO16), EC 6.2.1.3
   ATP + CoA + Fatty acid (iso-C16:0) ⇌ AMP + fa6coa,Iso-C16:0 CoA Isohexadecanoyl-CoA + Diphosphate  (cytosol)
   Genes: SMU57_RS03515
   MetaNetX MNXR27604

79. fatty-acid--CoA ligase (ISO17), EC 6.2.1.3
   ATP + CoA + Fatty acid (Iso-C17:0) ⇌ AMP + fa11coa, Iso-C17:0 CoA Isoheptadecanoyl-CoA + Diphosphate  (cytosol)
   Genes: SMU57_RS03515
   MetaNetX MNXR27606

80. beta-ketoacyl-ACP synthase, EC 2.3.1.41
   Acetyl-ACP + H+ + Malonyl-[acyl-carrier protein] → acyl carrier protein + Acetoacetyl-ACP + CO2  (cytosol)
   Genes: (SMU57_RS02550 or SMU57_RS01970 or SMU57_RS03500) and (SMU57_RS01945 or SMU57_RS01845)
   MetaNetX MNXR83172

81. 3-oxoacyl-[acyl-carrier-protein] reductase (n-C4:0), EC 1.1.1.100
   Acetoacetyl-ACP + H+ + NADPH ⇌ (3R)-3-Hydroxyacyl-[acyl-carrier protein] + NADP+  (cytosol)
   Genes: SMU57_RS03510 or SMU57_RS01965
   MetaNetX MNXR74285

82. 3-hydroxyacyl-[acyl-carrier-protein] dehydratase (n-C4:0), EC 4.2.1.59
   (3R)-3-Hydroxyacyl-[acyl-carrier protein] → But-2-enoyl-[acyl-carrier protein] + H2O  (cytosol)
   MetaNetX MNXR71008

83. enoyl-[acyl-carrier-protein] reductase (NADH) (n-C4:0), EC 1.3.1.9
   But-2-enoyl-[acyl-carrier protein] + H+ + NADH → Butyryl-ACP (n-C4:0ACP) + NAD+  (cytosol)

84. 3-oxoacyl-[acyl-carrier-protein] synthase (n-C6:0), EC 2.3.1.41
   Butyryl-ACP (n-C4:0ACP) + H+ + Malonyl-[acyl-carrier protein] → 3-Oxohexanoyl-[acyl-carrier protein] + acyl carrier protein + CO2  (cytosol)
   Genes: (SMU57_RS01970 or SMU57_RS02550 or SMU57_RS03500) and (SMU57_RS01945 or SMU57_RS01845)
   MetaNetX MNXR81385

85. 3-oxoacyl-[acyl-carrier-protein] reductase (n-C6:0), EC 1.1.1.100
   3-Oxohexanoyl-[acyl-carrier protein] + H+ + NADPH ⇌ (R)-3-Hydroxyhexanoyl-[acyl-carrier protein] + NADP+  (cytosol)
   Genes: SMU57_RS03510 or SMU57_RS01965
   MetaNetX MNXR68190

86. 3-hydroxyacyl-[acyl-carrier-protein] dehydratase (n-C6:0), EC 4.2.1.59
   (R)-3-Hydroxyhexanoyl-[acyl-carrier protein] → H2O + trans-Hex-2-enoyl-[acyl-carrier protein]  (cytosol)
   MetaNetX MNXR68177

87. enoyl-[acyl-carrier-protein] reductase (NADH) (n-C6:0), EC 1.3.1.9
   H+ + NADH + trans-Hex-2-enoyl-[acyl-carrier protein] → Hexanoyl-ACP (n-C6:0ACP) + NAD+  (cytosol)
   MetaNetX MNXR68780

88. 3-oxoacyl-[acyl-carrier-protein] synthase (n-C8:0), EC 2.3.1.41
   H+ + Hexanoyl-ACP (n-C6:0ACP) + Malonyl-[acyl-carrier protein] → 3-Oxooctanoyl-[acyl-carrier protein] + acyl carrier protein + CO2  (cytosol)
   Genes: (SMU57_RS01845 or SMU57_RS01945) and (SMU57_RS03500 or SMU57_RS01970 or SMU57_RS02550)
   MetaNetX MNXR81386

89. 3-oxoacyl-[acyl-carrier-protein] reductase (n-C8:0), EC 1.1.1.100
   3-Oxooctanoyl-[acyl-carrier protein] + H+ + NADPH ⇌ (R)-3-Hydroxyoctanoyl-[acyl-carrier protein] + NADP+  (cytosol)
   Genes: SMU57_RS01965 or SMU57_RS03510
   MetaNetX MNXR68191

90. 3-hydroxyacyl-[acyl-carrier-protein] dehydratase (n-C8:0), EC 4.2.1.59
   (R)-3-Hydroxyoctanoyl-[acyl-carrier protein] → H2O + trans-Oct-2-enoyl-[acyl-carrier protein]  (cytosol)
   MetaNetX MNXR68178

91. enoyl-[acyl-carrier-protein] reductase (NADH) (n-C8:0), EC 1.3.1.9
   H+ + NADH + trans-Oct-2-enoyl-[acyl-carrier protein] → NAD+ + Octanoyl-ACP (n-C8:0ACP)  (cytosol)
   MetaNetX MNXR68782

92. 3-oxoacyl-[acyl-carrier-protein] synthase (n-C10:0), EC 2.3.1.41
   H+ + Malonyl-[acyl-carrier protein] + Octanoyl-ACP (n-C8:0ACP) → 3-Oxodecanoyl-[acyl-carrier protein] + acyl carrier protein + CO2  (cytosol)
   Genes: (SMU57_RS03500 or SMU57_RS01970 or SMU57_RS02550) and (SMU57_RS01845 or SMU57_RS01945)
   MetaNetX MNXR81380

93. 3-oxoacyl-[acyl-carrier-protein] reductase (n-C10:0), EC 1.1.1.100
   3-Oxodecanoyl-[acyl-carrier protein] + H+ + NADPH ⇌ (R)-3-Hydroxydecanoyl-[acyl-carrier protein] + NADP+  (cytosol)
   Genes: SMU57_RS01965 or SMU57_RS03510
   MetaNetX MNXR68183

94. 3-hydroxyacyl-[acyl-carrier-protein] dehydratase (n-C10:0), EC 4.2.1.59
   (R)-3-Hydroxydecanoyl-[acyl-carrier protein] → H2O + trans-Dec-2-enoyl-[acyl-carrier protein]  (cytosol)
   MetaNetX MNXR68167

95. enoyl-[acyl-carrier-protein] reductase (NADH) (n-C10:0), EC 1.3.1.9
   H+ + NADH + trans-Dec-2-enoyl-[acyl-carrier protein] → Decanoyl-ACP (n-C10:0ACP) + NAD+  (cytosol)
   MetaNetX MNXR68768

96. 3-oxoacyl-[acyl-carrier-protein] synthase (n-C12:0), EC 2.3.1.41
   Decanoyl-ACP (n-C10:0ACP) + H+ + Malonyl-[acyl-carrier protein] → 3-Oxododecanoyl-[acyl-carrier protein] + acyl carrier protein + CO2  (cytosol)
   Genes: (SMU57_RS03500 or SMU57_RS02550 or SMU57_RS01970) and (SMU57_RS01945 or SMU57_RS01845)
   MetaNetX MNXR81381

97. 3-oxoacyl-[acyl-carrier-protein] reductase (n-C12:0), EC 1.1.1.100
   3-Oxododecanoyl-[acyl-carrier protein] + H+ + NADPH ⇌ (R)-3-Hydroxydodecanoyl-[acyl-carrier protein] + NADP+  (cytosol)
   Genes: SMU57_RS03510 or SMU57_RS01965
   MetaNetX MNXR68184

98. 3-hydroxyacyl-[acyl-carrier-protein] dehydratase (n-C12:0), EC 4.2.1.59
   (R)-3-Hydroxydodecanoyl-[acyl-carrier protein] → H2O + trans-Dodec-2-enoyl-[acyl-carrier protein]  (cytosol)
   MetaNetX MNXR68168

99. enoyl-[acyl-carrier-protein] reductase (NADH) (n-C12:0), EC 1.3.1.9
   H+ + NADH + trans-Dodec-2-enoyl-[acyl-carrier protein] → Dodecanoyl-ACP (n-C12:0ACP) + NAD+  (cytosol)
   MetaNetX MNXR68770

100. 3-oxoacyl-[acyl-carrier-protein] synthase (n-C14:0), EC 2.3.1.41
   Dodecanoyl-ACP (n-C12:0ACP) + H+ + Malonyl-[acyl-carrier protein] → 3-Oxotetradecanoyl-[acyl-carrier protein] + acyl carrier protein + CO2  (cytosol)
   Genes: (SMU57_RS03500 or SMU57_RS01970 or SMU57_RS02550) and (SMU57_RS01845 or SMU57_RS01945)
   MetaNetX MNXR81382

101. 3-oxoacyl-[acyl-carrier-protein] reductase (n-C14:0), EC 1.1.1.100
   3-Oxotetradecanoyl-[acyl-carrier protein] + H+ + NADPH ⇌ (R)-3-Hydroxytetradecanoyl-[acyl-carrier protein] + NADP+  (cytosol)
   Genes: SMU57_RS03510 or SMU57_RS01965
   MetaNetX MNXR68185

102. 3-hydroxyacyl-[acyl-carrier-protein] dehydratase (n-C14:0), EC 4.2.1.59
   (R)-3-Hydroxytetradecanoyl-[acyl-carrier protein] → H2O + trans-Tetradec-2-enoyl-[acyl-carrier protein]  (cytosol)
   MetaNetX MNXR68170

103. enoyl-[acyl-carrier-protein] reductase (NADH) (n-C14:0), EC 1.3.1.9
   H+ + NADH + trans-Tetradec-2-enoyl-[acyl-carrier protein] → Myristoyl-ACP (n-C14:0ACP) + NAD+  (cytosol)
   MetaNetX MNXR68773

104. 3-oxoacyl-[acyl-carrier-protein] synthase (n-C16:0), EC 2.3.1.41
   H+ + Malonyl-[acyl-carrier protein] + Myristoyl-ACP (n-C14:0ACP) → 3-Oxohexadecanoyl-[acyl-carrier protein] + acyl carrier protein + CO2  (cytosol)
   Genes: (SMU57_RS03500 or SMU57_RS01970 or SMU57_RS02550) and (SMU57_RS01845 or SMU57_RS01945)
   MetaNetX MNXR81383

105. 3-oxoacyl-[acyl-carrier-protein] reductase (n-C16:0), EC 1.1.1.100
   3-Oxohexadecanoyl-[acyl-carrier protein] + H+ + NADPH ⇌ R-3-hydroxypalmitoyl-[acyl-carrier protein] + NADP+  (cytosol)
   Genes: SMU57_RS01965 or SMU57_RS03510
   MetaNetX MNXR68186

106. 3-hydroxyacyl-[acyl-carrier-protein] dehydratase (n-C16:0), EC 4.2.1.59
   R-3-hydroxypalmitoyl-[acyl-carrier protein] → H2O + trans-Hexadec-2-enoyl-[acyl-carrier protein]  (cytosol)
   MetaNetX MNXR68172

107. enoyl-[acyl-carrier-protein] reductase (NADH) (n-C16:0), EC 1.3.1.9
   H+ + NADH + trans-Hexadec-2-enoyl-[acyl-carrier protein] → NAD+ + Palmitoyl-ACP (n-C16:0ACP)  (cytosol)
   MetaNetX MNXR74372

108. 3-oxoacyl-[acyl-carrier-protein] synthase (n-C18:0), EC 2.3.1.41
   H+ + Malonyl-[acyl-carrier protein] + Palmitoyl-ACP (n-C16:0ACP) → 3-Oxooctadecanoyl-[acyl-carrier protein] + acyl carrier protein + CO2  (cytosol)
   Genes: (SMU57_RS01845 or SMU57_RS01945) and (SMU57_RS03500 or SMU57_RS02550 or SMU57_RS01970)
   MetaNetX MNXR79893

109. 3-oxoacyl-[acyl-carrier-protein] reductase (n-C18:0), EC 1.1.1.100
   3-Oxooctadecanoyl-[acyl-carrier protein] + H+ + NADPH ⇌ (R)-3-Hydroxyoctadecanoyl-[acyl-carrier protein] + NADP+  (cytosol)
   Genes: SMU57_RS01965 or SMU57_RS03510
   MetaNetX MNXR27735

110. 3-hydroxyacyl-[acyl-carrier-protein] dehydratase (n-C18:0), EC 4.2.1.59
   (R)-3-Hydroxyoctadecanoyl-[acyl-carrier protein] → H2O + trans-octadec-2-enoyl-[acyl-carrier protein]  (cytosol)
   MetaNetX MNXR27736

111. enoyl-[acyl-carrier-protein] reductase (NADH) (n-C18:0), EC 1.3.1.9
   H+ + NADH + trans-octadec-2-enoyl-[acyl-carrier protein] → NAD+ + Octadecanoyl-ACP (n-C18:0ACP)  (cytosol)
   MetaNetX MNXR27738

112. Palmitoyl Coenzyme A Hydrolase
   docosanoylcoa + H2O ⇌ CoA + Behenic acid + H+  (cytosol)
   Genes: SMU57_RS06960 or WP_002281911.1
   MetaNetX MNXR103463

113. Palmitoyl Coenzyme A Hydrolase, EC 3.1.2.2
   H2O + tetracosanoyl-CoA (n-C24:0CoA) ⇌ CoA + H+ + lignocerate  (cytosol)
   Genes: SMU57_RS06960 or WP_002281911.1

114. RE3237
   H2O + nervonyl coenzyme A ⇌ CoA + H+ + nervonate  (cytosol)
   Genes: SMU57_RS06960 or WP_002281911.1
   MetaNetX MNXR103843

115. RE3238
   11-cis-eicosenoyl-CoA + H2O ⇌ Eicosenoic acid + CoA + H+  (cytosol)
   Genes: WP_002281911.1 or SMU57_RS06960
   MetaNetX MNXR103844

116. RE3239
   cis-13-docosenoyl-CoA + H2O ⇌ CoA + docosenoic acid (C22:1) + H+  (cytosol)
   Genes: WP_002281911.1 or SMU57_RS06960
   MetaNetX MNXR103845